KBase model GCF_001688625.2: Reactions with no subsystem (part 1 of 2)
Organism: Flavonifractor plautii
221 reactions and 169 genes.

1. FACOAL160(ISO) (rxn05250_c0), EC 6.2.1.3
   ATP + CoA + fa6 => PPi + AMP + fa6coa  (cytosol)
   Genes: A4U99_RS00530

2. isohexadecanoyl-1-acylglycerol-3-phosphate O-acyltransferase (rxn10219_c0), EC 2.3.1.51
   fa6coa + 1-isohexadecanoyl-sn-glycerol 3-phosphate => CoA + H+ + 1,2-diisohexadecanoyl-sn-glycerol 3-phosphate  (cytosol)
   Genes: A4U99_RS09280

3. isohexadecanoyl-phosphatidate cytidylyltransferase (rxn10225_c0), EC 2.7.7.41
   CTP + 1,2-diisohexadecanoyl-sn-glycerol 3-phosphate <=> PPi + H+ + CDP-1,2-diisohexadecanoylglycerol  (cytosol)
   Genes: A4U99_RS09030

4. isohexadecanoyl-CDPdiacylglycerol:sn-glycerol-3-phosphate 3-phosphatidyltransferase (rxn10264_c0), EC 2.7.8.5
   Glycerol-3-phosphate + CDP-1,2-diisohexadecanoylglycerol <=> CMP + Diisohexadecanoylphosphatidylglycerophosphate  (cytosol)
   Genes: A4U99_RS08460 and A4U99_RS11730

5. isohexadecanoyl-glycerol-3-phosphate O-acyltransferase (rxn10210_c0), EC 2.3.1.15
   Glycerol-3-phosphate + fa6coa => CoA + 1-isohexadecanoyl-sn-glycerol 3-phosphate  (cytosol)
   Genes: A4U99_RS13100 and A4U99_RS10245

6. 14-methyl-pentadecanoyl-ACP:[acyl-carrier-protein] transferase (rxn05456_c0), EC 2.3.1.0
   CoA + 2 H+ + 14-methyl-pentadecanoyl-ACP <=> fa6coa + ACP  (cytosol)
   Genes: A4U99_RS12115

7. [Acyl-carrier-protein] acetyltransferase (rxn05457_c0)
   CoA + Myristoyl-ACP <=> Myristoyl-CoA + ACP  (cytosol)
   Genes: A4U99_RS12115

8. myristoyl-glycerol-3-phosphate O-acyltransferase (rxn10203_c0), EC 2.3.1.15
   Glycerol-3-phosphate + Myristoyl-CoA => CoA + 1-tetradecanoyl-sn-glycerol 3-phosphate  (cytosol)
   Genes: A4U99_RS13100 and A4U99_RS10245

9. myristoyl-1-acylglycerol-3-phosphate O-acyltransferase (rxn10212_c0), EC 2.3.1.51
   H+ + Myristoyl-CoA + 1-tetradecanoyl-sn-glycerol 3-phosphate => CoA + 1,2-ditetradecanoyl-sn-glycerol 3-phosphate  (cytosol)
   Genes: A4U99_RS09280

10. stearyl-ACP:[acyl-carrier-protein] transferase (rxn05459_c0), EC 2.3.1.3
   CoA + H+ + Octodecanoyl-ACP <=> strcoa + ACP  (cytosol)
   Genes: A4U99_RS12115

11. stearoyl-1-acylglycerol-3-phosphate O-acyltransferase (rxn10213_c0), EC 2.3.1.51
   H+ + strcoa + 1-octadecanoyl-sn-glycerol 3-phosphate => CoA + 1,2-dioctadecanoyl-sn-glycerol 3-phosphate  (cytosol)
   Genes: A4U99_RS09280

12. 13-methyl-tetra-decanoyl-ACP:[acyl-carrier-protein] transferase (rxn05453_c0), EC 2.3.1.0
   CoA + 2 H+ + 13-methyl-tetra-decanoyl-ACP <=> fa3coa + ACP  (cytosol)
   Genes: A4U99_RS12115

13. isopentadecanoyl-glycerol-3-phosphate O-acyltransferase (rxn10208_c0), EC 2.3.1.15
   Glycerol-3-phosphate + fa3coa => CoA + 1-isopentadecanoyl-sn-glycerol 3-phosphate  (cytosol)
   Genes: A4U99_RS13100 and A4U99_RS10245

14. isopentadecanoyl-1-acylglycerol-3-phosphate O-acyltransferase (rxn10217_c0), EC 2.3.1.51
   fa3coa + 1-isopentadecanoyl-sn-glycerol 3-phosphate => CoA + H+ + 1,2-diisopentadecanoyl-sn-glycerol 3-phosphate  (cytosol)
   Genes: A4U99_RS09280

15. isopentadecanoyl-phosphatidate cytidylyltransferase (rxn10223_c0), EC 2.7.7.41
   CTP + 1,2-diisopentadecanoyl-sn-glycerol 3-phosphate <=> PPi + H+ + CDP-1,2-diisopentadecanoylglycerol  (cytosol)
   Genes: A4U99_RS09030

16. isopentadecanoyl-CDPdiacylglycerol:sn-glycerol-3-phosphate 3-phosphatidyltransferase (rxn10262_c0), EC 2.7.8.5
   Glycerol-3-phosphate + CDP-1,2-diisopentadecanoylglycerol <=> CMP + Diisopentadecanoylphosphatidylglycerophosphate  (cytosol)
   Genes: A4U99_RS08460 and A4U99_RS11730

17. 2-methylbutanoyl-CoA:[acyl-carrier-protein] transferase (rxn05358_c0), EC 2.3.1.0
   2-Methylbutyryl-CoA + ACP <=> CoA + H+ + 2-methylbutyryl-ACP  (cytosol)
   Genes: A4U99_RS12115

18. 4-methyl-3-oxo-hexanoyl-ACP:malonyl-[acyl-carrier-protein] C-acyltransferase (decarboxylating) (rxn05359_c0), EC 2.3.1.0
   Malonyl-acyl-carrierprotein- + 2-methylbutyryl-ACP => CO2 + ACP + 4-methyl-3-oxo-hexanoyl-ACP  (cytosol)
   Genes: A4U99_RS12125 and A4U99_RS12105

19. 2-methylpropionyl-CoA:[acyl-carrier-protein] transferase (rxn05408_c0), EC 2.3.1.0
   Isobutyryl-CoA + ACP <=> CoA + H+ + isobutyryl-ACP  (cytosol)
   Genes: A4U99_RS12115

20. 2-methylpropionyl-ACP:malonyl-[acyl-carrier-protein] C-acyltransferase (decarboxylating) (rxn05409_c0), EC 2.3.1.0
   Malonyl-acyl-carrierprotein- + isobutyryl-ACP => CO2 + ACP + 4-methyl-3-oxo-pentanoyl-ACP  (cytosol)
   Genes: A4U99_RS12125 and A4U99_RS12105

21. 14-methyl-hexa-decanoyl-ACP:[acyl-carrier-protein] transferase (rxn05452_c0), EC 2.3.1.0
   CoA + 2 H+ + 14-methyl-hexa-decanoyl-ACP <=> fa12coa + ACP  (cytosol)
   Genes: A4U99_RS12115

22. anteisoheptadecanoyl-1-acylglycerol-3-phosphate O-acyltransferase (rxn10215_c0), EC 2.3.1.51
   fa12coa + 1-anteisoheptadecanoyl-sn-glycerol 3-phosphate => CoA + H+ + 1,2-dianteisoheptadecanoyl-sn-glycerol 3-phosphate  (cytosol)
   Genes: A4U99_RS09280

23. anteisoheptadecanoyl-phosphatidate cytidylyltransferase (rxn10221_c0), EC 2.7.7.41
   CTP + 1,2-dianteisoheptadecanoyl-sn-glycerol 3-phosphate <=> PPi + H+ + CDP-1,2-dianteisoheptadecanoylglycerol  (cytosol)
   Genes: A4U99_RS09030

24. anteisoheptadecanoyl-CDPdiacylglycerol:sn-glycerol-3-phosphate 3-phosphatidyltransferase (rxn10260_c0), EC 2.7.8.5
   Glycerol-3-phosphate + CDP-1,2-dianteisoheptadecanoylglycerol <=> CMP + Dianteisoheptadecanoylphosphatidylglycerophosphate  (cytosol)
   Genes: A4U99_RS08460 and A4U99_RS11730

25. anteisoheptadecanoyl-Phosphatidylglycerophosphate phosphohydrolase (rxn10266_c0), EC 3.1.3.27
   H2O + Dianteisoheptadecanoylphosphatidylglycerophosphate => Phosphate + H+ + Dianteisoheptadecanoylphosphatidylglycerol  (cytosol)

26. anteisoheptadecanoyl-cardiolipin synthase (rxn10338_c0)
   2 Dianteisoheptadecanoylphosphatidylglycerol <=> Glycerol + Anteisoheptadecanoylcardiolipin (B. subtilis)  (cytosol)
   Genes: A4U99_RS11300

27. stearoyl-cardiolipin synthase (rxn10336_c0)
   2 Phosphatidylglycerol dioctadecanoyl <=> Glycerol + Stearoylcardiolipin (B. subtilis)  (cytosol)
   Genes: A4U99_RS11300

28. isoheptadecanoyl-cardiolipin synthase (rxn10337_c0)
   2 Diisoheptadecanoylphosphatidylglycerol <=> Glycerol + Isoheptadecanoylcardiolipin (B. subtilis)  (cytosol)
   Genes: A4U99_RS11300

29. myristoyl-cardiolipin synthase (rxn10335_c0)
   2 Phosphatidylglycerol ditetradecanoyl <=> Glycerol + Myristoylcardiolipin (B. subtilis)  (cytosol)
   Genes: A4U99_RS11300

30. isohexadecanoyl-cardiolipin synthase (rxn10342_c0)
   2 Diisohexadecanoylphosphatidylglycerol <=> Glycerol + Isohexadecanoylcardiolipin (B. subtilis)  (cytosol)
   Genes: A4U99_RS11300

31. isopentadecanoyl-cardiolipin synthase (rxn10340_c0)
   2 Diisopentadecanoylphosphatidylglycerol <=> Glycerol + Isopentadecanoylcardiolipin (B. subtilis)  (cytosol)
   Genes: A4U99_RS11300

32. palmitoyl-cardiolipin synthase (rxn10334_c0)
   2 Phosphatidylglycerol dihexadecanoyl <=> Glycerol + Palmitoylcardiolipin (B. subtilis)  (cytosol)
   Genes: A4U99_RS11300

33. isotetradecanoyl-cardiolipin synthase (rxn10339_c0)
   2 Diisotetradecanoylphosphatidylglycerol <=> Glycerol + Isotetradecanoylcardiolipin (B. subtilis)  (cytosol)
   Genes: A4U99_RS11300

34. anteisopentadecanoyl-cardiolipin synthase (rxn10341_c0)
   2 Dianteisopentadecanoylphosphatidylglycerol <=> Glycerol + Anteisopentadecanoylcardiolipin (B. subtilis)  (cytosol)
   Genes: A4U99_RS11300

35. GramPositiveBiomass auto biomass (bio1_biomass)
   41.2914 ATP + 0.00793966 NAD + 0.00793966 NADP + 0.00793966 CoA + 0.00793966 FAD + 0.00793966 Pyridoxal phosphate + 0.00793966 S-Adenosyl-L-methionine + 0.261005 L-Glutamate + 0.00793966 Heme + 0.00793966 Mn2+ + 0.409331 Glycine + 0.00793966 Zn2+ + 0.267561 L-Alanine + 0.0424026 GTP + 0.323695 L-Lysine + 0.148326 L-Aspartate + 0.00793966 GSH + 0.00793966 Sulfate + 0.193398 L-Arginine + 0.0261242 CTP + 0.261005 L-Glutamine + 0.216753 L-Serine + 0.00793966 TPP + 0.00793966 Cu2+ + 0.113498 L-Methionine + 0.0282247 UTP + 0.00793966 Ca2+ + 0.0544956 L-Tryptophan + 0.176189 L-Phenylalanine + 41.257 H+ + 0.11104 L-Tyrosine + 0.056954 L-Cysteine + 0.00793966 Tetrahydrofolate + 0.00793966 Cl- + 0.34746 L-Leucine + 0.0105063 dATP + 0.00793966 Putrescine + 0.0819482 L-Histidine + 0.161028 L-Proline + 0.148326 L-Asparagine + 0.00793966 Co2+ + 0.307716 L-Valine + 0.186842 L-Threonine + 0.00793966 Calomide + 0.00793966 10-Formyltetrahydrofolate + 0.00793966 K+ + 0.00793966 Riboflavin + 0.016364 dGTP + 0.00793966 Mg + 0.00793966 Spermidine + 0.270429 L-Isoleucine + 0.00793966 5-Methyltetrahydrofolate + 0.016364 dCTP + 0.0105063 TTP + 0.00793966 Siroheme + 0.00180606 Bactoprenyl diphosphate + 0.00793966 Fe2+ + 0.00793966 fe3 + 0.00180606 tcam + 0.00793966 ACP + 0.00793966 2-Demethylmenaquinone 8 + 0.00793966 Menaquinone 8 + 0.00858713 phosphatidylethanolamine dioctadecanoyl + 0.00858713 Phosphatidylglycerol dioctadecanoyl + 0.00793966 Ubiquinone-8 + 0.00180606 Peptidoglycan polymer (n subunits) + 0.00180606 glycerol teichoic acid (n=45), linked, unsubstituted + 0.00180606 glycerol teichoic acid (n=45), linked, D-ala substituted + 0.00180606 glycerol teichoic acid (n=45), linked, glucose substituted + 0.00858713 Diisoheptadecanoylphosphatidylethanolamine + 0.00858713 Dianteisoheptadecanoylphosphatidylethanolamine + 0.00858713 Diisoheptadecanoylphosphatidylglycerol + 0.00858713 Dianteisoheptadecanoylphosphatidylglycerol + 0.00180606 Stearoyllipoteichoic acid (n=24), linked, unsubstituted + 0.00180606 Isoheptadecanoyllipoteichoic acid (n=24), linked, unsubstituted + 0.00180606 Anteisoheptadecanoyllipoteichoic acid (n=24), linked, unsubstituted + 0.00180606 Stearoyllipoteichoic acid (n=24), linked, glucose substituted + 0.00180606 Isoheptadecanoyllipoteichoic acid (n=24), linked, glucose substituted + 0.00180606 Anteisoheptadecanoyllipoteichoic acid (n=24), linked, glucose substituted + 0.00180606 Stearoyllipoteichoic acid (n=24), linked, N-acetyl-D-glucosamine + 0.00180606 Isoheptadecanoyllipoteichoic acid (n=24), linked, N-acetyl-D-glucosamine + 0.00180606 Anteisoheptadecanoyllipoteichoic acid (n=24), linked, N-acetyl-D-glucosamine + 0.00180606 Stearoyllipoteichoic acid (n=24), linked, D-alanine substituted + 0.00180606 Isoheptadecanoyllipoteichoic acid (n=24), linked, D-alanine substituted + 0.00180606 Anteisoheptadecanoyllipoteichoic acid (n=24), linked, D-alanine substituted + 0.00858713 Stearoylcardiolipin (B. subtilis) + 0.00858713 Isoheptadecanoylcardiolipin (B. subtilis) + 0.00858713 Anteisoheptadecanoylcardiolipin (B. subtilis) + Protein biosynthesis + DNA replication + RNA transcription => 45.354 H2O + 41.257 ADP + 41.2491 Phosphate + 0.184887 PPi + 0.00793966 Dimethylbenzimidazole + 0.00793966 Cobinamide + Biomass + 0.00793966 apo-ACP + 0.00722423 Peptidoglycan polymer (n-1 subunits)  (cytosol)

36. Peptidoglycan subunit synthesis (rxn10199_c0)
   Undecaprenyl-diphospho-N-acetylmuramoyl--N-acetylglucosamine-L-ala-D-glu-meso-2-6-diaminopimeloyl-D-ala-D-ala + Peptidoglycan polymer (n-1 subunits) <=> Bactoprenyl diphosphate + Peptidoglycan polymer (n subunits)  (cytosol)
   Genes: A4U99_RS08300

37. Teichoic acid (D-alanine substituted) export (rxn10196_c0), EC 3.6.3.40
   Prenol-45n teichoic acid-alanine substituted + Peptidoglycan polymer (n-1 subunits) => H+ + Undecaprenylphosphate + glycerol teichoic acid (n=45), linked, D-ala substituted  (cytosol)

38. Teichoic acid (unsubstituted) export (rxn10194_c0), EC 3.6.3.40
   Prenol-45n teichoic acid + Peptidoglycan polymer (n-1 subunits) => H+ + Undecaprenylphosphate + glycerol teichoic acid (n=45), linked, unsubstituted  (cytosol)

39. Teichoic acid (glucose substituted) export (rxn10195_c0), EC 3.6.3.40
   Prenol-45n teichoic acid-glucose substituted + Peptidoglycan polymer (n-1 subunits) => H+ + Undecaprenylphosphate + glycerol teichoic acid (n=45), linked, glucose substituted  (cytosol)

40. anteisoheptadecanoyl-CDPdiacylglycerol-serine O-phosphatidyltransferase (rxn10227_c0), EC 2.7.8.8
   L-Serine + CDP-1,2-dianteisoheptadecanoylglycerol => CMP + 2 H+ + Dianteisoheptadecanoylphosphatidylserine  (cytosol)

41. anteisoheptadecanoyl-phosphatidylserine decarboxylase (rxn10233_c0), EC 4.1.1.65
   2 H+ + Dianteisoheptadecanoylphosphatidylserine => CO2 + Dianteisoheptadecanoylphosphatidylethanolamine  (cytosol)

42. anteisoheptadecanoyl-phosphatidic acid phosphatase (rxn10239_c0), EC 3.1.3.4
   H2O + 1,2-dianteisoheptadecanoyl-sn-glycerol 3-phosphate => Phosphate + H+ + 1,2-Dianteisoheptadecanoyl-sn-glycerol  (cytosol)

43. anteisoheptadecanoyl-UDP-glucosyltransferase (monoglucosyl) (rxn10284_c0)
   UDP-glucose + 1,2-Dianteisoheptadecanoyl-sn-glycerol <=> UDP + Monoglucosyl-1,2 dianteisoheptadecanoylglycerol  (cytosol)
   Genes: A4U99_RS14365

44. anteisoheptadecanoyl-UDP-glucosyltransferase (diglucosyl) (rxn10275_c0)
   UDP-glucose + Monoglucosyl-1,2 dianteisoheptadecanoylglycerol <=> UDP + Diglucosyl-1,2 dianteisoheptadecanoylglycerol  (cytosol)
   Genes: A4U99_RS14365

45. anteisoheptadecanoyl-lipoteichoic acid synthesis (n=24), linked, unsubstituted (rxn10293_c0), EC 2.7.8.12
   24 CDPglycerol + Diglucosyl-1,2 dianteisoheptadecanoylglycerol => 24 CMP + 24 H+ + Anteisoheptadecanoyllipoteichoic acid (n=24), linked, unsubstituted  (cytosol)

46. anteisoheptadecanoyl-lipoteichoic acid synthesis (n=24), linked, N-acetylglucosamine substituted (rxn10311_c0), EC 2.7.8.-
   24 UDP-N-acetylglucosamine + Anteisoheptadecanoyllipoteichoic acid (n=24), linked, unsubstituted <=> 24 UDP + Anteisoheptadecanoyllipoteichoic acid (n=24), linked, N-acetyl-D-glucosamine  (cytosol)
   Genes: A4U99_RS10485

47. anteisoheptadecanoyl-lipoteichoic acid synthesis (n=24), linked, glucose substituted (rxn10302_c0), EC 2.4.1.52
   24 UDP-glucose + Anteisoheptadecanoyllipoteichoic acid (n=24), linked, unsubstituted => 24 UDP + Anteisoheptadecanoyllipoteichoic acid (n=24), linked, glucose substituted  (cytosol)

48. anteisoheptadecanoyl-lipoteichoic acid synthesis (n=24), unlinked, D-alanine substituted (rxn10320_c0)
   24 ATP + 24 D-Alanine + Anteisoheptadecanoyllipoteichoic acid (n=24), linked, unsubstituted => 24 PPi + 24 AMP + 48 H+ + Anteisoheptadecanoyllipoteichoic acid (n=24), linked, D-alanine substituted  (cytosol)

49. anteisoheptadecanoyl-glycerol-3-phosphate O-acyltransferase (rxn10206_c0), EC 2.3.1.15
   Glycerol-3-phosphate + fa12coa => CoA + 1-anteisoheptadecanoyl-sn-glycerol 3-phosphate  (cytosol)
   Genes: A4U99_RS13100 and A4U99_RS10245

50. 12-methyl-tetra-decanoyl-ACP:[acyl-carrier-protein] transferase (rxn05451_c0), EC 2.3.1.0
   CoA + 2 H+ + 12-methyl-tetra-decanoyl-ACP <=> fa4coa + ACP  (cytosol)
   Genes: A4U99_RS12115

51. anteisopentadecanoyl-glycerol-3-phosphate O-acyltransferase (rxn10209_c0), EC 2.3.1.15
   Glycerol-3-phosphate + fa4coa => CoA + 1-anteisopentadecanoyl-sn-glycerol 3-phosphate  (cytosol)
   Genes: A4U99_RS13100 and A4U99_RS10245

52. anteisopentadecanoyl-1-acylglycerol-3-phosphate O-acyltransferase (rxn10218_c0), EC 2.3.1.51
   fa4coa + 1-anteisopentadecanoyl-sn-glycerol 3-phosphate => CoA + H+ + 1,2-dianteisopentadecanoyl-sn-glycerol 3-phosphate  (cytosol)
   Genes: A4U99_RS09280

53. anteisopentadecanoyl-phosphatidate cytidylyltransferase (rxn10224_c0), EC 2.7.7.41
   CTP + 1,2-dianteisopentadecanoyl-sn-glycerol 3-phosphate <=> PPi + H+ + CDP-1,2-dianteisopentadecanoylglycerol  (cytosol)
   Genes: A4U99_RS09030

54. anteisopentadecanoyl-CDPdiacylglycerol:sn-glycerol-3-phosphate 3-phosphatidyltransferase (rxn10263_c0), EC 2.7.8.5
   Glycerol-3-phosphate + CDP-1,2-dianteisopentadecanoylglycerol <=> CMP + Dianteisopentadecanoylphosphatidylglycerophosphate  (cytosol)
   Genes: A4U99_RS08460 and A4U99_RS11730

55. 12-methyl-tridecanoyl-ACP:[acyl-carrier-protein] transferase (rxn05455_c0), EC 2.3.1.0
   CoA + 2 H+ + 12-methyl-tridecanoyl-ACP <=> fa1coa + ACP  (cytosol)
   Genes: A4U99_RS12115

56. isotetradecanoyl-1-acylglycerol-3-phosphate O-acyltransferase (rxn10216_c0), EC 2.3.1.51
   fa1coa + 1-isotetradecanoyl-sn-glycerol 3-phosphate => CoA + H+ + 1,2-diisotetradecanoyl-sn-glycerol 3-phosphate  (cytosol)
   Genes: A4U99_RS09280

57. isotetradecanoyl-phosphatidate cytidylyltransferase (rxn10222_c0), EC 2.7.7.41
   CTP + 1,2-diisotetradecanoyl-sn-glycerol 3-phosphate <=> PPi + H+ + CDP-1,2-diisotetradecanoylglycerol  (cytosol)
   Genes: A4U99_RS09030

58. isotetradecanoyl-CDPdiacylglycerol:sn-glycerol-3-phosphate 3-phosphatidyltransferase (rxn10261_c0), EC 2.7.8.5
   Glycerol-3-phosphate + CDP-1,2-diisotetradecanoylglycerol <=> CMP + Diisotetradecanoylphosphatidylglycerophosphate  (cytosol)
   Genes: A4U99_RS08460 and A4U99_RS11730

59. isotetradecanoyl-glycerol-3-phosphate O-acyltransferase (rxn10207_c0), EC 2.3.1.15
   Glycerol-3-phosphate + fa1coa => CoA + 1-isotetradecanoyl-sn-glycerol 3-phosphate  (cytosol)
   Genes: A4U99_RS13100 and A4U99_RS10245

60. 15-methyl-hexa-decanoyl-ACP:[acyl-carrier-protein] transferase (rxn05454_c0), EC 2.3.1.0
   CoA + 2 H+ + 15-methyl-hexa-decanoyl-ACP <=> fa11coa + ACP  (cytosol)
   Genes: A4U99_RS12115

61. isoheptadecanoyl-glycerol-3-phosphate O-acyltransferase (rxn10205_c0), EC 2.3.1.15
   Glycerol-3-phosphate + fa11coa => CoA + 1-isoheptadecanoyl-sn-glycerol 3-phosphate  (cytosol)
   Genes: A4U99_RS13100 and A4U99_RS10245

62. isoheptadecanoyl-1-acylglycerol-3-phosphate O-acyltransferase (rxn10214_c0), EC 2.3.1.51
   fa11coa + 1-isoheptadecanoyl-sn-glycerol 3-phosphate => CoA + H+ + 1,2-diisoheptadecanoyl-sn-glycerol 3-phosphate  (cytosol)
   Genes: A4U99_RS09280

63. isoheptadecanoyl-phosphatidate cytidylyltransferase (rxn10220_c0), EC 2.7.7.41
   CTP + 1,2-diisoheptadecanoyl-sn-glycerol 3-phosphate <=> PPi + H+ + CDP-1,2-diisoheptadecanoylglycerol  (cytosol)
   Genes: A4U99_RS09030

64. isoheptadecanoyl-CDPdiacylglycerol:sn-glycerol-3-phosphate 3-phosphatidyltransferase (rxn10259_c0), EC 2.7.8.5
   Glycerol-3-phosphate + CDP-1,2-diisoheptadecanoylglycerol <=> CMP + Diisoheptadecanoylphosphatidylglycerophosphate  (cytosol)
   Genes: A4U99_RS08460 and A4U99_RS11730

65. isoheptadecanoyl-Phosphatidylglycerophosphate phosphohydrolase (rxn10265_c0), EC 3.1.3.27
   H2O + Diisoheptadecanoylphosphatidylglycerophosphate => Phosphate + H+ + Diisoheptadecanoylphosphatidylglycerol  (cytosol)

66. isoheptadecanoyl-CDPdiacylglycerol-serine O-phosphatidyltransferase (rxn10226_c0), EC 2.7.8.8
   L-Serine + CDP-1,2-diisoheptadecanoylglycerol => CMP + 2 H+ + Diisoheptadecanoylphosphatidylserine  (cytosol)

67. isoheptadecanoyl-phosphatidylserine decarboxylase (rxn10232_c0), EC 4.1.1.65
   2 H+ + Diisoheptadecanoylphosphatidylserine => CO2 + Diisoheptadecanoylphosphatidylethanolamine  (cytosol)

68. isoheptadecanoyl-phosphatidic acid phosphatase (rxn10238_c0), EC 3.1.3.4
   H2O + 1,2-diisoheptadecanoyl-sn-glycerol 3-phosphate => Phosphate + H+ + 1,2-Diisoheptadecanoyl-sn-glycerol  (cytosol)

69. isoheptadecanoyl-UDP-glucosyltransferase (monoglucosyl) (rxn10283_c0)
   UDP-glucose + 1,2-Diisoheptadecanoyl-sn-glycerol <=> UDP + Monoglucosyl-1,2 diisoheptadecanoylglycerol  (cytosol)
   Genes: A4U99_RS14365

70. isoheptadecanoyl-UDP-glucosyltransferase (diglucosyl) (rxn10274_c0)
   UDP-glucose + Monoglucosyl-1,2 diisoheptadecanoylglycerol <=> UDP + Diglucosyl-1,2 diisoheptadecanoylglycerol  (cytosol)
   Genes: A4U99_RS14365

71. isoheptadecanoyl-lipoteichoic acid synthesis (n=24), linked, unsubstituted (rxn10292_c0), EC 2.7.8.12
   24 CDPglycerol + Diglucosyl-1,2 diisoheptadecanoylglycerol => 24 CMP + 24 H+ + Isoheptadecanoyllipoteichoic acid (n=24), linked, unsubstituted  (cytosol)

72. isoheptadecanoyl-lipoteichoic acid synthesis (n=24), linked, N-acetylglucosamine substituted (rxn10310_c0), EC 2.7.8.-
   24 UDP-N-acetylglucosamine + Isoheptadecanoyllipoteichoic acid (n=24), linked, unsubstituted <=> 24 UDP + Isoheptadecanoyllipoteichoic acid (n=24), linked, N-acetyl-D-glucosamine  (cytosol)
   Genes: A4U99_RS10485

73. isoheptadecanoyl-lipoteichoic acid synthesis (n=24), linked, glucose substituted (rxn10301_c0), EC 2.4.1.52
   24 UDP-glucose + Isoheptadecanoyllipoteichoic acid (n=24), linked, unsubstituted => 24 UDP + Isoheptadecanoyllipoteichoic acid (n=24), linked, glucose substituted  (cytosol)

74. isoheptadecanoyl-lipoteichoic acid synthesis (n=24), unlinked, D-alanine substituted (rxn10319_c0)
   24 ATP + 24 D-Alanine + Isoheptadecanoyllipoteichoic acid (n=24), linked, unsubstituted => 24 PPi + 24 AMP + 48 H+ + Isoheptadecanoyllipoteichoic acid (n=24), linked, D-alanine substituted  (cytosol)

75. 3-methylbutanoyl-CoA:[acyl-carrier-protein] transferase (rxn05383_c0), EC 2.3.1.0
   Isovaleryl-CoA + ACP <=> CoA + H+ + isovaleryl-ACP  (cytosol)
   Genes: A4U99_RS12115

76. 3-methylbutanoyl-ACP:malonyl-[acyl-carrier-protein] C-acyltransferase (decarboxylating) (rxn05384_c0), EC 2.3.1.0
   Malonyl-acyl-carrierprotein- + isovaleryl-ACP => CO2 + ACP + 5-methyl-3-oxo-hexanoyl-ACP  (cytosol)
   Genes: A4U99_RS12125 and A4U99_RS12105

77. 5-methyl-3-oxo-hexanoyl-ACP:NADP+ oxidoreductase (rxn05385_c0), EC 1.1.1.0
   NADPH + H+ + 5-methyl-3-oxo-hexanoyl-ACP <=> NADP + 5-methyl-3-hydroxy-hexanoyl-ACP  (cytosol)
   Genes: A4U99_RS00555 and A4U99_RS14040 and A4U99_RS18035 and A4U99_RS13965 and A4U99_RS18520 and A4U99_RS14035 and A4U99_RS12120 and A4U99_RS06995

78. 5-methyl-3-hydroxy-hexanoyl-ACP hydro-lyase (rxn05386_c0), EC 4.2.1.0
   5-methyl-3-hydroxy-hexanoyl-ACP => H2O + 5-methyl-trans-hex-2-enoyl-ACP  (cytosol)

79. 5-methyl-trans-hex-2-enoyl-ACP:NAD+ oxidoreductase (A-specific) (rxn05439_c0), EC 1.3.1.0
   NADH + H+ + 5-methyl-trans-hex-2-enoyl-ACP => NAD + 5-methyl-hexanoyl-ACP  (cytosol)

80. 5-methyl-hexanoyl-ACP:malonyl-[acyl-carrier-protein] C-acyltransferase (decarboxylating) (rxn05388_c0), EC 2.3.1.0
   Malonyl-acyl-carrierprotein- + 5-methyl-hexanoyl-ACP => CO2 + ACP + 7-methyl-3-oxo-octanoyl-ACP  (cytosol)
   Genes: A4U99_RS12125 and A4U99_RS12105

81. 7-methyl-3-oxo-octanoyl-ACP:NADP+ oxidoreductase (rxn05389_c0), EC 1.1.1.0
   NADPH + H+ + 7-methyl-3-oxo-octanoyl-ACP <=> NADP + 7-methyl-3-hydroxy-octanoyl-ACP  (cytosol)
   Genes: A4U99_RS00555 and A4U99_RS14040 and A4U99_RS18035 and A4U99_RS13965 and A4U99_RS18520 and A4U99_RS14035 and A4U99_RS12120 and A4U99_RS06995

82. 7-methyl-3-hydroxy-octanoyl-ACP hydro-lyase (rxn05390_c0), EC 4.2.1.0
   7-methyl-3-hydroxy-octanoyl-ACP => H2O + 7-methyl-trans-oct-2-enoyl-ACP  (cytosol)

83. 7-methyl-trans-oct-2-enoyl-ACP:NAD+ oxidoreductase (A-specific) (rxn05440_c0), EC 1.3.1.0
   NADH + H+ + 7-methyl-trans-oct-2-enoyl-ACP => NAD + 7-methyl-octanoyl-ACP  (cytosol)

84. 7-methyl-octanoyl-ACP:malonyl-[acyl-carrier-protein] C-acyltransferase (decarboxylating) (rxn05392_c0), EC 2.3.1.0
   Malonyl-acyl-carrierprotein- + 7-methyl-octanoyl-ACP => CO2 + ACP + 9-methyl-3-oxo-decanoyl-ACP  (cytosol)
   Genes: A4U99_RS12125 and A4U99_RS12105

85. 9-methyl-3-oxo-decanoyl-ACP:NADP+ oxidoreductase (rxn05393_c0), EC 1.1.1.0
   NADPH + H+ + 9-methyl-3-oxo-decanoyl-ACP <=> NADP + 9-methyl-3-hydroxy-decanoyl-ACP  (cytosol)
   Genes: A4U99_RS00555 and A4U99_RS14040 and A4U99_RS18035 and A4U99_RS13965 and A4U99_RS18520 and A4U99_RS14035 and A4U99_RS12120 and A4U99_RS06995

86. 9-methyl-3-hydroxy-decanoyl-ACP hydro-lyase (rxn05394_c0), EC 4.2.1.0
   9-methyl-3-hydroxy-decanoyl-ACP => H2O + 9-methyl-trans-dec-2-enoyl-ACP  (cytosol)

87. 9-methyl-trans-dec-2-enoyl-ACP:NAD+ oxidoreductase (A-specific) (rxn05441_c0), EC 1.3.1.0
   NADH + H+ + 9-methyl-trans-dec-2-enoyl-ACP => NAD + 9-methyl-decanoyl-ACP  (cytosol)

88. 9-methyl-decanoyl-ACP:malonyl-[acyl-carrier-protein] C-acyltransferase (decarboxylating) (rxn05396_c0), EC 2.3.1.0
   Malonyl-acyl-carrierprotein- + 9-methyl-decanoyl-ACP => CO2 + ACP + 11-methyl-3-oxo-dodecanoyl-ACP  (cytosol)
   Genes: A4U99_RS12125 and A4U99_RS12105

89. 11-methyl-3-oxo-dodecanoyl-ACP:NADP+ oxidoreductase (rxn05397_c0), EC 1.1.1.0
   NADPH + H+ + 11-methyl-3-oxo-dodecanoyl-ACP <=> NADP + 11-methyl-3-hydroxy-dodecanoyl-ACP  (cytosol)
   Genes: A4U99_RS00555 and A4U99_RS14040 and A4U99_RS18035 and A4U99_RS13965 and A4U99_RS18520 and A4U99_RS14035 and A4U99_RS12120 and A4U99_RS06995

90. 11-methyl-3-hydroxy-dodecanoyl-ACP hydro-lyase (rxn05398_c0), EC 4.2.1.0
   11-methyl-3-hydroxy-dodecanoyl-ACP => H2O + 11-methyl-trans-dodec-2-enoyl-ACP  (cytosol)

91. 11-methyl-trans-dodec-2-enoyl-ACP:NAD+ oxidoreductase (A-specific) (rxn05442_c0), EC 1.3.1.0
   NADH + H+ + 11-methyl-trans-dodec-2-enoyl-ACP => NAD + 11-methyl-dodecanoyl-ACP  (cytosol)

92. 11-methyl-dodecanoyl-ACP:malonyl-[acyl-carrier-protein] C-acyltransferase (decarboxylating) (rxn05400_c0), EC 2.3.1.0
   Malonyl-acyl-carrierprotein- + 11-methyl-dodecanoyl-ACP => CO2 + ACP + 13-methyl-3-oxo-tetra-decanoyl-ACP  (cytosol)
   Genes: A4U99_RS12125 and A4U99_RS12105

93. 13-methyl-3-oxo-tetra-decanoyl-ACP:NADP+ oxidoreductase (rxn05401_c0), EC 1.1.1.0
   NADPH + H+ + 13-methyl-3-oxo-tetra-decanoyl-ACP <=> NADP + 13-methyl-3-hydroxy-tetra-decanoyl-ACP  (cytosol)
   Genes: A4U99_RS00555 and A4U99_RS14040 and A4U99_RS18035 and A4U99_RS13965 and A4U99_RS18520 and A4U99_RS14035 and A4U99_RS12120 and A4U99_RS06995

94. 13-methyl-3-hydroxy-tetra-decanoyl-ACP hydro-lyase (rxn05402_c0), EC 4.2.1.0
   13-methyl-3-hydroxy-tetra-decanoyl-ACP => H2O + 13-methyl-trans-tetra-dec-2-enoyl-ACP  (cytosol)

95. 13-methyl-trans-tetra-dec-2-enoyl-ACP:NAD+ oxidoreductase (A-specific) (rxn05443_c0), EC 1.3.1.0
   NADH + H+ + 13-methyl-trans-tetra-dec-2-enoyl-ACP => NAD + 13-methyl-tetra-decanoyl-ACP  (cytosol)

96. 13-methyl-tetra-decanoyl-ACP:malonyl-[acyl-carrier-protein] C-acyltransferase (decarboxylating) (rxn05404_c0), EC 2.3.1.0
   Malonyl-acyl-carrierprotein- + 13-methyl-tetra-decanoyl-ACP => CO2 + ACP + 15-methyl-3-oxo-hexa-decanoyl-ACP  (cytosol)
   Genes: A4U99_RS12125 and A4U99_RS12105

97. 15-methyl-3-oxo-hexa-decanoyl-ACP:NADP+ oxidoreductase (rxn05405_c0), EC 1.1.1.0
   NADPH + H+ + 15-methyl-3-oxo-hexa-decanoyl-ACP <=> NADP + 15-methyl-3-hydroxy-hexa-decanoyl-ACP  (cytosol)
   Genes: A4U99_RS00555 and A4U99_RS14040 and A4U99_RS18035 and A4U99_RS13965 and A4U99_RS18520 and A4U99_RS14035 and A4U99_RS12120 and A4U99_RS06995

98. 15-methyl-3-hydroxy-hexa-decanoyl-ACP hydro-lyase (rxn05406_c0), EC 4.2.1.0
   15-methyl-3-hydroxy-hexa-decanoyl-ACP => H2O + 15-methyl-trans-hexa-dec-2-enoyl-ACP  (cytosol)

99. 15-methyl-trans-hexa-dec-2-enoyl-ACP:NAD+ oxidoreductase (A-specific) (rxn05444_c0), EC 1.3.1.0
   NADH + H+ + 15-methyl-trans-hexa-dec-2-enoyl-ACP => NAD + 15-methyl-hexa-decanoyl-ACP  (cytosol)

100. 4-methyl-3-oxo-pentanoyl-ACP:NADP+ oxidoreductase (rxn05410_c0), EC 1.1.1.0
   NADPH + H+ + 4-methyl-3-oxo-pentanoyl-ACP <=> NADP + 4-methyl-3-hydroxy-pentanoyl-ACP  (cytosol)
   Genes: A4U99_RS00555 and A4U99_RS14040 and A4U99_RS18035 and A4U99_RS13965 and A4U99_RS18520 and A4U99_RS14035 and A4U99_RS12120 and A4U99_RS06995

101. 4-methyl-3-oxo-hexanoyl-ACP:NADP+ oxidoreductase (rxn05360_c0), EC 1.1.1.0
   NADPH + H+ + 4-methyl-3-oxo-hexanoyl-ACP <=> NADP + 4-methyl-3-hydroxy-hexanoyl-ACP  (cytosol)
   Genes: A4U99_RS00555 and A4U99_RS14040 and A4U99_RS18035 and A4U99_RS13965 and A4U99_RS18520 and A4U99_RS14035 and A4U99_RS12120 and A4U99_RS06995

102. 4-methyl-3-hydroxy-hexanoyl-ACP hydro-lyase (rxn05361_c0), EC 4.2.1.0
   4-methyl-3-hydroxy-hexanoyl-ACP => H2O + 4-methyl-trans-hex-2-enoyl-ACP  (cytosol)

103. 4-methyl-trans-hex-2-enoyl-ACP:NAD+ oxidoreductase (A-specific) (rxn05433_c0), EC 1.3.1.0
   NADH + H+ + 4-methyl-trans-hex-2-enoyl-ACP => NAD + 4-methyl-hexanoyl-ACP  (cytosol)

104. 4-methyl-hexanoyl-ACP:malonyl-[acyl-carrier-protein] C-acyltransferase (decarboxylating) (rxn05363_c0), EC 2.3.1.0
   Malonyl-acyl-carrierprotein- + 4-methyl-hexanoyl-ACP => CO2 + ACP + 6-methyl-3-oxo-octanoyl-ACP  (cytosol)
   Genes: A4U99_RS12125 and A4U99_RS12105